Peptide metabolism in Clostridium hathewayi 12489931
Subsystem of AGORA 1.03 Clostridium hathewayi 12489931, a genome-scale metabolic model of Clostridium hathewayi 12489931. It holds 18 reactions and 9 genes.

1. Hydrolysis of L-alanyl-L-aspartate (ALAASP1c)
   L-alanyl-L-aspartate + H2O <=> L-alanine + L-aspartate(1-)  (cytosol)
   Genes: ((g.32467.CDS.5664 or g.32467.CDS.385)) or ((g.32467.CDS.6035 or g.32467.CDS.5751 or g.32467.CDS.3503 or g.32467.CDS.2500 or g.32467.CDS.3639 or g.32467.CDS.3079 or g.32467.CDS.1858))

2. Hydrolysis of L-alanyl-L-glutamine (ALAGLN1c)
   L-alanyl-L-glutamine + H2O <=> L-alanine + L-glutamine  (cytosol)
   Genes: ((g.32467.CDS.385 or g.32467.CDS.5664)) or ((g.32467.CDS.5751 or g.32467.CDS.6035 or g.32467.CDS.1858 or g.32467.CDS.3079 or g.32467.CDS.3639 or g.32467.CDS.3503 or g.32467.CDS.2500))

3. Hydrolysis of L-alanyl-L-glutamate (ALAGLU1c)
   L-alanyl-L-glutamate + H2O <=> L-alanine + L-glutamate(1-)  (cytosol)
   Genes: ((g.32467.CDS.5664 or g.32467.CDS.385)) or ((g.32467.CDS.6035 or g.32467.CDS.5751 or g.32467.CDS.3503 or g.32467.CDS.2500 or g.32467.CDS.3639 or g.32467.CDS.3079 or g.32467.CDS.1858))

4. Hydrolysis of L-alanylglycine (ALAGLY1c)
   L-alanylglycine + H2O <=> L-alanine + Glycine  (cytosol)
   Genes: ((g.32467.CDS.385 or g.32467.CDS.5664)) or ((g.32467.CDS.6035 or g.32467.CDS.5751 or g.32467.CDS.3639 or g.32467.CDS.2500 or g.32467.CDS.3503 or g.32467.CDS.1858 or g.32467.CDS.3079))

5. Hydrolysis of L-alanyl-L-histidine (ALAHIS1c)
   L-alanyl-L-histidine + H2O <=> L-alanine + L-histidine  (cytosol)
   Genes: ((g.32467.CDS.385 or g.32467.CDS.5664)) or ((g.32467.CDS.3503 or g.32467.CDS.2500 or g.32467.CDS.3639 or g.32467.CDS.3079 or g.32467.CDS.1858 or g.32467.CDS.6035 or g.32467.CDS.5751))

6. Hydrolysis of L-alanyl-L-leucine (ALALEU1c)
   L-alanyl-L-leucine + H2O <=> L-alanine + L-leucine  (cytosol)
   Genes: ((g.32467.CDS.5664 or g.32467.CDS.385)) or ((g.32467.CDS.1858 or g.32467.CDS.3079 or g.32467.CDS.3639 or g.32467.CDS.2500 or g.32467.CDS.3503 or g.32467.CDS.5751 or g.32467.CDS.6035))

7. Hydrolysis of L-alanyl-L-threonine (ALATHR1c)
   L-alanyl-L-threonine + H2O <=> L-alanine + L-threonine  (cytosol)
   Genes: ((g.32467.CDS.5664 or g.32467.CDS.385)) or ((g.32467.CDS.6035 or g.32467.CDS.5751 or g.32467.CDS.2500 or g.32467.CDS.3503 or g.32467.CDS.3639 or g.32467.CDS.3079 or g.32467.CDS.1858))

8. Hydrolysis of L-methionyl-L-alanine (METALA1c)
   H2O + L-methionyl-L-alanine <=> L-alanine + L-methionine  (cytosol)
   Genes: ((g.32467.CDS.5664 or g.32467.CDS.385)) or ((g.32467.CDS.3079 or g.32467.CDS.1858 or g.32467.CDS.2500 or g.32467.CDS.3503 or g.32467.CDS.3639 or g.32467.CDS.5751 or g.32467.CDS.6035))

9. Hydrolysis of Glycyl-L-methionine (GLYMET1c)
   Glycyl-L-methionine + H2O <=> Glycine + L-methionine  (cytosol)
   Genes: ((g.32467.CDS.5664 or g.32467.CDS.385)) or ((g.32467.CDS.3079 or g.32467.CDS.1858 or g.32467.CDS.2500 or g.32467.CDS.3503 or g.32467.CDS.3639 or g.32467.CDS.5751 or g.32467.CDS.6035))

10. Hydrolysis of Glycyl-L-asparagine (GLYASN1c)
   Glycyl-L-asparagine + H2O <=> L-asparagine + Glycine  (cytosol)
   Genes: ((g.32467.CDS.385 or g.32467.CDS.5664)) or ((g.32467.CDS.6035 or g.32467.CDS.5751 or g.32467.CDS.2500 or g.32467.CDS.3503 or g.32467.CDS.3639 or g.32467.CDS.3079 or g.32467.CDS.1858))

11. Hydrolysis of Glycyl-L-aspartate (GLYASP1c)
   Glycyl-L-aspartate + H2O <=> L-aspartate(1-) + Glycine  (cytosol)
   Genes: ((g.32467.CDS.5664 or g.32467.CDS.385)) or ((g.32467.CDS.6035 or g.32467.CDS.5751 or g.32467.CDS.3503 or g.32467.CDS.2500 or g.32467.CDS.3639 or g.32467.CDS.3079 or g.32467.CDS.1858))

12. Hydrolysis of Glycyl-L-glutamine (GLYGLN1c)
   Glycyl-L-glutamine + H2O <=> L-glutamine + Glycine  (cytosol)
   Genes: ((g.32467.CDS.385 or g.32467.CDS.5664)) or ((g.32467.CDS.3639 or g.32467.CDS.3503 or g.32467.CDS.2500 or g.32467.CDS.1858 or g.32467.CDS.3079 or g.32467.CDS.6035 or g.32467.CDS.5751))

13. Hydrolysis of Glycyl-L-glutamate (GLYGLU1c)
   Glycyl-L-glutamate + H2O <=> L-glutamate(1-) + Glycine  (cytosol)
   Genes: ((g.32467.CDS.385 or g.32467.CDS.5664)) or ((g.32467.CDS.3503 or g.32467.CDS.2500 or g.32467.CDS.3639 or g.32467.CDS.3079 or g.32467.CDS.1858 or g.32467.CDS.6035 or g.32467.CDS.5751))

14. Hydrolysis of Glycylleucine (GLYLEUHYDROc), EC 3.4.11.2
   Glycylleucine + H2O <=> Glycine + L-leucine  (cytosol)
   Genes: ((g.32467.CDS.5664 or g.32467.CDS.385)) or ((g.32467.CDS.3079 or g.32467.CDS.1858 or g.32467.CDS.3503 or g.32467.CDS.2500 or g.32467.CDS.3639 or g.32467.CDS.5751 or g.32467.CDS.6035))

15. Hydrolysis of Glycylphenylalanine (GLYPHEHYc), EC 3.4.11.2, 3.4.13
   Glycylphenylalanine + H2O <=> Glycine + L-phenylalanine  (cytosol)
   Genes: ((g.32467.CDS.5664 or g.32467.CDS.385)) or ((g.32467.CDS.3503 or g.32467.CDS.2500 or g.32467.CDS.3639 or g.32467.CDS.3079 or g.32467.CDS.1858 or g.32467.CDS.6035 or g.32467.CDS.5751))

16. Hydrolysis of Prolylglycine (GLYPROPRO1c), EC 3.4.13.18
   Glycylproline + H2O <=> Glycine + L-proline  (cytosol)
   Genes: ((g.32467.CDS.385 or g.32467.CDS.5664)) or ((g.32467.CDS.3079 or g.32467.CDS.1858 or g.32467.CDS.3503 or g.32467.CDS.2500 or g.32467.CDS.3639 or g.32467.CDS.5751 or g.32467.CDS.6035))

17. Hydrolysis of Glycyl-L-tyrosine (GLYTYR1c)
   Glycyl-L-tyrosine + H2O <=> Glycine + L-tyrosine  (cytosol)
   Genes: ((g.32467.CDS.5664 or g.32467.CDS.385)) or ((g.32467.CDS.6035 or g.32467.CDS.5751 or g.32467.CDS.3639 or g.32467.CDS.3503 or g.32467.CDS.2500 or g.32467.CDS.1858 or g.32467.CDS.3079))

18. Gly-Cys aminopeptidase (AMPTASEGC)
   Gly-Cys + H2O => L-cysteine + Glycine  (cytosol)
   Genes: ((g.32467.CDS.5664 or g.32467.CDS.385)) or ((g.32467.CDS.3079 or g.32467.CDS.1858 or g.32467.CDS.3503 or g.32467.CDS.2500 or g.32467.CDS.3639 or g.32467.CDS.5751 or g.32467.CDS.6035))

Genes: g.32467.CDS.5664, g.32467.CDS.385, g.32467.CDS.6035, g.32467.CDS.5751, g.32467.CDS.3503, g.32467.CDS.2500, g.32467.CDS.3639, g.32467.CDS.3079, g.32467.CDS.1858